A KEGG organism pathway
Organism: Caretta caretta (Loggerhead turtle) (Eukaryotes > Animals > Reptiles > Testudines) (part 6 of 13)
Derived from the reference map by orthology, which does not show that the pathway is active here.

## Reaction sequence 95
4. (GlcN)1 (Ino(acyl)-P)1 <=> (GlcN)1 (Ino(acyl)-P)1 (Man)1. Dolichyl phosphate D-mannose + G00145 <=> Dolichyl phosphate + G00146 (R05919, EC 2.4.1.-). Catalysed by GPI mannosyltransferase 1 subunit M: PIGM (125633856); GPI mannosyltransferase 1 subunit X: PIGX (125642533).
5. (GlcN)1 (Ino(acyl)-P)1 (Man)1 <=> (GlcN)1 (Ino(acyl)-P)1 (Man)2. G00146 + Dolichyl phosphate D-mannose <=> G13128 + Dolichyl phosphate (R12350, EC 2.4.1.-). Catalysed by GPI mannosyltransferase 2: PIGV (125624764).
6. (GlcN)1 (Ino(acyl)-P)1 (Man)2 <=> (GlcN)1 (Ino(acyl)-P)1 (Man)2 (EtN)1 (P)1. G13128 + Phosphatidylethanolamine <=> G00148 + 1,2-Diacyl-sn-glycerol (R12351, EC 2.7.-.-). Catalysed by GPI ethanolamine phosphate transferase 1: PIGN (125632055).
7. (GlcN)1 (Ino(acyl)-P)1 (Man)2 (EtN)1 (P)1 <=> (GlcN)1 (Ino(acyl)-P)1 (Man)3 (EtN)1 (P)1. Dolichyl phosphate D-mannose + G00148 <=> Dolichyl phosphate + G00149 (R05922, EC 2.4.1.-). Catalysed by GPI mannosyltransferase 3: PIGB (125644116).
8. (GlcN)1 (Ino(acyl)-P)1 (Man)3 (EtN)1 (P)1 <=> (GlcN)1 (Ino(acyl)-P)1 (Man)3 (EtN)2 (P)2. Phosphatidylethanolamine + G00149 <=> 1,2-Diacyl-sn-glycerol + G13044 (R08107, EC 2.7.-.-). Catalysed by GPI ethanolamine phosphate transferase 2/3 subunit F: PIGF (125633545); GPI ethanolamine phosphate transferase 3 subunit O: PIGO (125636690).
9. (GlcN)1 (Ino(acyl)-P)1 (Man)3 (EtN)2 (P)2 <=> (GlcN)1 (Ino(acyl)-P)1 (Man)3 (EtN)3 (P)3. Phosphatidylethanolamine + G13044 <=> 1,2-Diacyl-sn-glycerol + G13152 (R12702, EC 2.7.-.-). Catalysed by GPI ethanolamine phosphate transferase 2/3 subunit F: PIGF; ethanolamine phosphate transferase 2 subunit G: PIGG (125637231).

## Reaction sequence 96 (genes listed for only part of it)
1. L-Glutamate <=> L-Glutamyl-tRNA(Glu). tRNA(Glu) + L-Glutamate + ATP <=> L-Glutamyl-tRNA(Glu) + Diphosphate + AMP (R05578, EC 6.1.1.17). Catalysed by bifunctional glutamyl/prolyl-tRNA synthetase: EPRS1 (125633645).
2. L-Glutamyl-tRNA(Glu) <=> (S)-4-Amino-5-oxopentanoate. Reaction R04109. No gene is listed for this step.
3. (S)-4-Amino-5-oxopentanoate <=> 5-Aminolevulinate. Reaction R02272. No gene is listed for this step.
4. 5-Aminolevulinate <=> Porphobilinogen. 2 5-Aminolevulinate <=> Porphobilinogen + 2 H2O (R00036, EC 4.2.1.24). Catalysed by porphobilinogen synthase: ALAD (125623453).
5. Porphobilinogen <=> Hydroxymethylbilane. Reaction R00084. No gene is listed for this step.
6. Hydroxymethylbilane <=> Uroporphyrinogen III. Hydroxymethylbilane <=> Uroporphyrinogen III + H2O (R03165, EC 4.2.1.75). Catalysed by uroporphyrinogen-III synthase: UROS (125639495).
7. Uroporphyrinogen III <=> Coproporphyrinogen III. Uroporphyrinogen III <=> Coproporphyrinogen III + 4 CO2 (R03197, EC 4.1.1.37). Catalysed by uroporphyrinogen decarboxylase: UROD (125641048).
8. Coproporphyrinogen III <=> Protoporphyrinogen IX. Coproporphyrinogen III + Oxygen <=> Protoporphyrinogen IX + 2 CO2 + 2 H2O (R03220, EC 1.3.3.3). Catalysed by coproporphyrinogen III oxidase: CPOX (125620907).
9. Protoporphyrinogen IX <=> Protoporphyrin. Protoporphyrinogen IX + 3 Oxygen <=> Protoporphyrin + 3 Hydrogen peroxide (R03222, EC 1.3.3.4). Catalysed by protoporphyrinogen/coproporphyrinogen III oxidase: PPOX (125625550).
10. Protoporphyrin <=> Heme. Protoporphyrin + Fe2+ <=> Heme + 2 H+ (R00310, EC 4.98.1.1). Catalysed by protoporphyrin/coproporphyrin ferrochelatase: FECH (125636487).

## Reaction sequence 97
1. L-Glutamine <=> Carbamoyl phosphate. 2 ATP + L-Glutamine + HCO3- + H2O <=> 2 ADP + Orthophosphate + L-Glutamate + Carbamoyl phosphate (R00575, EC 6.3.5.5). Catalysed by carbamoyl-phosphate synthase / aspartate carbamoyltransferase / dihydroorotase: CAD (125634841).
2. Carbamoyl phosphate <=> N-Carbamoyl-L-aspartate. Carbamoyl phosphate + L-Aspartate <=> Orthophosphate + N-Carbamoyl-L-aspartate (R01397, EC 2.1.3.2). Catalysed by carbamoyl-phosphate synthase / aspartate carbamoyltransferase / dihydroorotase: CAD.
3. N-Carbamoyl-L-aspartate <=> (S)-Dihydroorotate. (S)-Dihydroorotate + H2O <=> N-Carbamoyl-L-aspartate (R01993, EC 3.5.2.3). Catalysed by carbamoyl-phosphate synthase / aspartate carbamoyltransferase / dihydroorotase: CAD.
4. (S)-Dihydroorotate <=> Orotate. (S)-Dihydroorotate + Quinone <=> Orotate + Hydroquinone (R01868, EC 1.3.5.2). Catalysed by dihydroorotate dehydrogenase: DHODH (125620679).
5. Orotate + 5-Phospho-alpha-D-ribose 1-diphosphate <=> Orotidine 5'-phosphate. Orotidine 5'-phosphate + Diphosphate <=> Orotate + 5-Phospho-alpha-D-ribose 1-diphosphate (R01870, EC 2.4.2.10). Catalysed by uridine monophosphate synthetase: UMPS (125644706).
6. Orotidine 5'-phosphate <=> UMP. Orotidine 5'-phosphate <=> UMP + CO2 (R00965, EC 4.1.1.23). Catalysed by uridine monophosphate synthetase: UMPS.

## Reaction sequence 98 (genes listed for only part of it)
1. Propanoyl-CoA <=> Propenoyl-CoA. Electron-transferring flavoprotein + Propanoyl-CoA <=> Reduced electron-transferring flavoprotein + Propenoyl-CoA (R04432, EC 1.3.8.1). Catalysed by butyryl-CoA dehydrogenase: ACADS. Alternatively: Propanoyl-CoA + Oxygen <=> Propenoyl-CoA + Hydrogen peroxide (R12356, EC 1.3.3.6). Catalysed by acyl-CoA oxidase: ACOX1, ACOX3.
2. Propenoyl-CoA <=> 3-Hydroxypropionyl-CoA. 3-Hydroxypropionyl-CoA <=> Propenoyl-CoA + H2O (R03045, EC 4.2.1.17). Catalysed by enoyl-CoA hydratase: ECHS1; enoyl-CoA hydratase / 3-hydroxyacyl-CoA dehydrogenase / 3,2-trans-enoyl-CoA isomerase: EHHADH; enoyl-CoA hydratase / long-chain 3-hydroxyacyl-CoA dehydrogenase: HADHA.
3. 3-Hydroxypropionyl-CoA <=> 3-Hydroxypropanoate. 3-Hydroxypropanoate + CoA <=> 3-Hydroxypropionyl-CoA + H2O (R03158, EC 3.1.2.4). Catalysed by 3-hydroxyisobutyryl-CoA hydrolase: HIBCH (125644539).
4. 3-Hydroxypropanoate <=> 3-Oxopropanoate. Reaction R01608. No gene is listed for this step.
5. 3-Oxopropanoate <=> Acetyl-CoA. 3-Oxopropanoate + CoA + NAD+ <=> Acetyl-CoA + CO2 + NADH + H+ (R00705, EC 1.2.1.18, 1.2.1.27). Catalysed by malonate-semialdehyde dehydrogenase (acetylating) / methylmalonate-semialdehyde dehydrogenase: ALDH6A1 (125639236). Alternatively: 3-Oxopropanoate + CoA + NADP+ <=> Acetyl-CoA + CO2 + NADPH + H+ (R00706, EC 1.2.1.18). Catalysed by malonate-semialdehyde dehydrogenase (acetylating) / methylmalonate-semialdehyde dehydrogenase: ALDH6A1.

## Reaction sequence 99 (genes listed for only part of it)
1. Xanthine <=> Urate. Reaction R02103 (XDH), as in step 7 of reaction sequence 15. Alternatively: Reaction R02107 (XDH), as in step 7 of reaction sequence 15.
2. Urate <=> 5-Hydroxyisourate. Urate + Oxygen + H2O <=> 5-Hydroxyisourate + Hydrogen peroxide (R02106, EC 1.7.3.3). Catalysed by urate oxidase: 125641903, 125641907.
3. 5-Hydroxyisourate <=> 5-Hydroxy-2-oxo-4-ureido-2,5-dihydro-1H-imidazole-5-carboxylate. 5-Hydroxyisourate + H2O <=> 5-Hydroxy-2-oxo-4-ureido-2,5-dihydro-1H-imidazole-5-carboxylate (R06601, EC 3.5.2.17). Catalysed by 5-hydroxyisourate hydrolase: 125620826.
4. 5-Hydroxy-2-oxo-4-ureido-2,5-dihydro-1H-imidazole-5-carboxylate <=> (S)-Allantoin. Reaction R06604. No gene is listed for this step.
5. (S)-Allantoin <=> Allantoate. (S)-Allantoin + H2O <=> Allantoate (R02425, EC 3.5.2.5). Catalysed by allantoinase: 125642812.
6. Allantoate <=> Urea. Allantoate + H2O <=> (S)-Ureidoglycolate + Urea (R02422, EC 3.5.3.4). Catalysed by allantoicase: ALLC (125634903).

## Reaction sequence 100 (genes listed for only part of it)
1. L-Aspartate <=> Iminoaspartate. L-Aspartate + NAD+ <=> Iminoaspartate + NADH + H+ (R07410, EC 1.4.1.21). Catalysed by aspartate dehydrogenase: ASPDH (125628323). Alternatively: L-Aspartate + NADP+ <=> Iminoaspartate + NADPH + H+ (R07407, EC 1.4.1.21). Catalysed by aspartate dehydrogenase: ASPDH.
2. Iminoaspartate <=> Quinolinate. Reaction R04292. No gene is listed for this step.
3. Quinolinate <=> Nicotinate D-ribonucleotide. Reaction R03348 (QPRT), as in step 7 of reaction sequence 22.
4. Nicotinate D-ribonucleotide <=> Deamino-NAD+. Reaction R03005 (NMNAT1, NMNAT2, NMNAT3), as in step 8 of reaction sequence 22.
5. Deamino-NAD+ <=> NAD+. Reaction R00257 (NADSYN1), as in step 9 of reaction sequence 22.

## Reaction sequence 101 (genes listed for only part of it)
1. L-Glutamyl-tRNA(Glu) <=> (S)-4-Amino-5-oxopentanoate. Reaction R04109. No gene is listed for this step.
2. (S)-4-Amino-5-oxopentanoate <=> 5-Aminolevulinate. Reaction R02272. No gene is listed for this step.
3. 5-Aminolevulinate <=> Porphobilinogen. Reaction R00036 (ALAD), as in step 4 of reaction sequence 96.
4. Porphobilinogen <=> Hydroxymethylbilane. Reaction R00084. No gene is listed for this step.
5. Hydroxymethylbilane <=> Uroporphyrinogen III. Reaction R03165 (UROS), as in step 6 of reaction sequence 96.
6. Uroporphyrinogen III <=> Coproporphyrinogen III. Reaction R03197 (UROD), as in step 7 of reaction sequence 96.
7. Coproporphyrinogen III <=> Coproporphyrin III. Coproporphyrinogen III + 3 Oxygen <=> Coproporphyrin III + 3 Hydrogen peroxide (R04178, EC 1.3.3.15). Catalysed by protoporphyrinogen/coproporphyrinogen III oxidase: PPOX.
8. Coproporphyrin III <=> Fe-coproporphyrin III. Fe-coproporphyrin III + 2 H+ <=> Coproporphyrin III + Fe2+ (R11329, EC 4.99.1.9). Catalysed by protoporphyrin/coproporphyrin ferrochelatase: FECH.
9. Fe-coproporphyrin III <=> Heme. Reaction R11522. No gene is listed for this step.

## Reaction sequence 102 (genes listed for only part of it)
1. [Protein]-L-serine + UDP-N-acetyl-D-galactosamine <=> Tn antigen. UDP-N-acetyl-D-galactosamine + [Protein]-L-serine <=> UDP + Tn antigen (R05907, EC 2.4.1.41). Catalysed by polypeptide N-acetylgalactosaminyltransferase: GALNT9 (125622996), GALNT17 (125623940), GALNT6 (125627652), GALNT4 (125630113), GALNT8 (125630338), GALNT11 (125631220), GALNT15 (125631595), GALNT1 (125631886), GALNT12 (125631957), GALNT14 (125633710), GALNT2 (125633920), GALNTL6 (125635702), GALNT7 (125635704), GALNT18 (125638451), GALNT16 (125639202), GALNT10 (125641872), GALNT13 (125644852), GALNT3 (125645013).
2. Tn antigen <=> Thomsen-Friedenreich antigen. UDP-D-galactose + Tn antigen <=> UDP + Thomsen-Friedenreich antigen (R05908, EC 2.4.1.122). Catalysed by glycoprotein-N-acetylgalactosamine 3-beta-galactosyltransferase: 125627702, 125627707, C1GALT1 (125631465); C1GALT1-specific chaperone 1: C1GALT1C1 (125642564).
3. Thomsen-Friedenreich antigen <=> (Gal)1 (GalNAc)1 (GlcNAc)1 (Ser/Thr)1. UDP-N-acetyl-D-glucosamine + Thomsen-Friedenreich antigen <=> UDP + G00025 (R05912, EC 2.4.1.102). Catalysed by N-acetylglucosaminyltransferase 3, mucin type: GCNT3 (125644277); beta-1,6-N-acetylglucosaminyltransferase 4: GCNT4 (125637001).
4. From the product of step 1: Tn antigen <=> (GalNAc)1 (GlcNAc)1 (Ser/Thr)1. Reaction R05909. No gene is listed for this step.
5. (GalNAc)1 (GlcNAc)1 (Ser/Thr)1 <=> (GalNAc)1 (GlcNAc)2 (Ser/Thr)1. UDP-N-acetyl-D-glucosamine + G00028 <=> UDP + G00029 (R05915, EC 2.4.1.148). Catalysed by N-acetylglucosaminyltransferase 3, mucin type: GCNT3.
6. From the product of step 1: Tn antigen <=> (GalNAc)1 (GlcNAc)1 (Ser/Thr)1. Reaction R05910. No gene is listed for this step.

## Reaction sequence 103
1. Octanoyl-[acp] <=> [Lipoyl-carrier protein E2]-N6-octanoyl-L-lysine. Octanoyl-[acp] + Lipoyl-carrier protein E2 <=> [Lipoyl-carrier protein E2]-N6-octanoyl-L-lysine + Acyl-carrier protein (R12427, EC 2.3.1.181). Catalysed by lipoyltransferase 1: LIPT1.
2. [Lipoyl-carrier protein E2]-N6-octanoyl-L-lysine <=> Enzyme N6-(dihydrolipoyl)lysine. [Lipoyl-carrier protein E2]-N6-octanoyl-L-lysine + [Fe-S] cluster scaffold protein carrying a [4Fe-4S]2+ cluster + 2 S-Adenosyl-L-methionine + 2 Reduced [2Fe-2S] ferredoxin + 8 H+ <=> Enzyme N6-(dihydrolipoyl)lysine + [Fe-S] cluster scaffold protein + 2 Hydrogen sulfide + 4 Fe2+ + 2 L-Methionine + 2 5'-Deoxyadenosine + 2 Oxidized [2Fe-2S] ferredoxin (R12423, EC 2.8.1.8). Catalysed by lipoyl synthase: LIAS.
3. From the substrate of step 1: Octanoyl-[acp] <=> [Glycine cleavage system H]-N6-octanoyl-L-lysine. Reaction R12428 (LIPT2), as in step 1 of reaction sequence 78.
4. [Glycine cleavage system H]-N6-octanoyl-L-lysine <=> Dihydrolipoylprotein. Reaction R12424 (LIAS), as in step 2 of reaction sequence 78.

## Reaction sequence 104 (genes listed for only part of it)
1. Betaine <=> N,N-Dimethylglycine. Reaction R13016. No gene is listed for this step.
2. N,N-Dimethylglycine <=> Sarcosine. Reaction R01565 (DMGDH), as in step 2 of reaction sequence 79.
3. Sarcosine <=> Glycine. Sarcosine + H2O + Oxygen <=> Glycine + Formaldehyde + Hydrogen peroxide (R00610, EC 1.5.3.1). Catalysed by sarcosine oxidase / L-pipecolate oxidase: PIPOX (125623728).
4. Glycine <=> L-Serine. Reaction R00945 (SHMT2, SHMT1), as in step 1 of reaction sequence 39.
5. L-Serine <=> Pyruvate. L-Serine <=> Pyruvate + Ammonia (R00220, EC 4.3.1.17, 4.3.1.19). Catalysed by threonine dehydratase: 125639659; L-serine/L-threonine ammonia-lyase: 125622762, SDSL (125623043).

## Reaction sequence 105 (genes listed for only part of it)
1. [Protein]-L-serine <=> (Xyl)1 (Ser)1. UDP-D-xylose + [Protein]-L-serine <=> UDP + G00154 (R05925, EC 2.4.2.26). Catalysed by protein xylosyltransferase: XYLT2 (125621246), XYLT1 (125643330).
2. (Xyl)1 (Ser)1 <=> (Gal)1 (Xyl)1 (Ser)1. UDP-D-galactose + G00154 <=> UDP + G00155 (R05926, EC 2.4.1.133). Catalysed by xylosylprotein 4-beta-galactosyltransferase: B4GALT7 (125641634).
3. (Gal)1 (Xyl)1 (Ser)1 <=> (Gal)2 (Xyl)1 (Ser)1. UDP-D-galactose + G00155 <=> UDP + G00156 (R05927, EC 2.4.1.134). Catalysed by galactosylxylosylprotein 3-beta-galactosyltransferase: B3GALT6 (125624374).
4. (Gal)2 (Xyl)1 (Ser)1 <=> (Gal)2 (GlcA)1 (Xyl)1 (Ser)1. Reaction R05928. No gene is listed for this step.

## Reaction sequence 106 (genes listed for only part of it)
1. (Glc)3 (GlcNAc)2 (Man)9 (Asn)1 <=> (Glc)2 (GlcNAc)2 (Man)9 (Asn)1. H2O + G00009 <=> beta-D-Glucose + G00171 (R05979, EC 3.2.1.106). Catalysed by mannosyl-oligosaccharide glucosidase: MOGS (125635190).
2. (Glc)2 (GlcNAc)2 (Man)9 (Asn)1 <=> (Glc)1 (GlcNAc)2 (Man)9 (Asn)1. Reaction R05980. No gene is listed for this step.
3. (Glc)1 (GlcNAc)2 (Man)9 (Asn)1 <=> (GlcNAc)2 (Man)9 (Asn)1. Reaction R05981. No gene is listed for this step.
4. (GlcNAc)2 (Man)9 (Asn)1 <=> (GlcNAc)2 (Man)8 (Asn)1. H2O + G00011 <=> D-Mannose + G10694 (R06722, EC 3.2.1.209). Catalysed by endoplasmic reticulum Man9GlcNAc2 1,2-alpha-mannosidase: MAN1B1 (125623274).
5. (GlcNAc)2 (Man)8 (Asn)1 <=> (GlcNAc)2 (Man)5 (Asn)1. G10694 + 3 H2O <=> G00012 + 3 D-Mannose (R12479, EC 3.2.1.113). Catalysed by mannosyl-oligosaccharide alpha-1,2-mannosidase: MAN1A2 (125622175), MAN1C1 (125624891), MAN1A1 (125634222).

## Reaction sequence 107 (genes listed for only part of it)
1. Progesterone <=> 11-Deoxycorticosterone. Progesterone + [Reduced NADPH---hemoprotein reductase] + Oxygen <=> 11-Deoxycorticosterone + [Oxidized NADPH---hemoprotein reductase] + H2O (R02213, EC 1.14.14.16). Catalysed by steroid 21-monooxygenase: 125621398.
2. 11-Deoxycorticosterone <=> Corticosterone. 11-Deoxycorticosterone + 2 Reduced ferredoxin + Oxygen + 2 H+ <=> Corticosterone + 2 Oxidized ferredoxin + H2O (R03851, EC 1.14.15.4). Catalysed by steroid 11beta-monooxygenase: 125630881.
3. Corticosterone <=> 18-Hydroxycorticosterone. Reaction R03262. No gene is listed for this step.
4. 18-Hydroxycorticosterone <=> Aldosterone. Reaction R03263. No gene is listed for this step.

## Reaction sequence 108 (genes listed for only part of it)
1. 3-Phospho-D-glycerate <=> 3-Phosphonooxypyruvate. 3-Phospho-D-glycerate + NAD+ <=> 3-Phosphonooxypyruvate + NADH + H+ (R01513, EC 1.1.1.95). Catalysed by D-3-phosphoglycerate dehydrogenase / 2-oxoglutarate reductase: PHGDH (125641136).
2. 3-Phosphonooxypyruvate <=> O-Phospho-L-serine. Reaction R04173. No gene is listed for this step.
3. O-Phospho-L-serine <=> L-Serine. O-Phospho-L-serine + H2O <=> L-Serine + Orthophosphate (R00582, EC 3.1.3.3). Catalysed by phosphoserine phosphatase: PSPH (125623970).

## Reaction sequence 109 (genes listed for only part of it)
1. Cholic acid <=> Choloyl-CoA. Reaction R02794. No gene is listed for this step.
2. Choloyl-CoA <=> Taurocholate. Choloyl-CoA + Taurine <=> CoA + Taurocholate (R03720, EC 2.3.1.65). Catalysed by bile acid-CoA:amino acid N-acyltransferase: BAAT, 125638328.
3. From the product of step 1: Choloyl-CoA <=> Glycocholate. Choloyl-CoA + Glycine <=> CoA + Glycocholate (R03718, EC 2.3.1.65). Catalysed by bile acid-CoA:amino acid N-acyltransferase: BAAT, 125638328.

## Reaction sequence 110 (genes listed for only part of it)
1. Phosphatidate <=> CDP-diacylglycerol. CTP + Phosphatidate <=> Diphosphate + CDP-diacylglycerol (R01799, EC 2.7.7.41). Catalysed by phosphatidate cytidylyltransferase: CDS2 (125626311), CDS1 (125635609).
2. CDP-diacylglycerol <=> Phosphatidylserine. Reaction R01800. No gene is listed for this step.
3. Phosphatidylserine <=> Phosphatidylethanolamine. Phosphatidylserine <=> Phosphatidylethanolamine + CO2 (R02055, EC 4.1.1.65). Catalysed by phosphatidylserine decarboxylase: PISD (125622746), 125638544.

## Further reactions
Obtusifoliol <=> 4alpha-Methyl-5alpha-ergosta-8,14,24(28)-trien-3beta-ol. Obtusifoliol + 3 [Reduced NADPH---hemoprotein reductase] + 3 Oxygen <=> 4alpha-Methyl-5alpha-ergosta-8,14,24(28)-trien-3beta-ol + Formate + 3 [Oxidized NADPH---hemoprotein reductase] + 4 H2O (R05731, EC 1.14.14.154). Catalysed by sterol 14alpha-demethylase: CYP51A1.
4alpha-Methyl-5alpha-ergosta-8,14,24(28)-trien-3beta-ol <=> 4alpha-Methylfecosterol. 4alpha-Methyl-5alpha-ergosta-8,14,24(28)-trien-3beta-ol + NADPH + H+ <=> 4alpha-Methylfecosterol + NADP+ (R07483, EC 1.3.1.70). Catalysed by Delta14-sterol reductase: TM7SF2.
4alpha-Methylfecosterol <=> 24-Methylenelophenol (R07484, EC 5.3.3.5). Catalysed by cholestenol Delta-isomerase: EBP.
Delta7-Avenasterol <=> 5-Dehydroavenasterol. Delta7-Avenasterol + 2 Ferrocytochrome b5 + Oxygen + 2 H+ <=> 5-Dehydroavenasterol + 2 Ferricytochrome b5 + 2 H2O (R07486, EC 1.14.19.20). Catalysed by Delta7-sterol 5-desaturase: SC5D.
5-Dehydroavenasterol <=> Isofucosterol (R07487, EC 1.3.1.21). Catalysed by 7-dehydrocholesterol reductase: DHCR7.
Isofucosterol <=> beta-Sitosterol. Isofucosterol + NADPH + H+ <=> beta-Sitosterol + NADP+ (R07488, EC 1.3.1.-). Catalysed by Delta24-sterol reductase: DHCR24.
Episterol <=> 5-Dehydroepisterol. Episterol + 2 Ferrocytochrome b5 + Oxygen + 2 H+ <=> 5-Dehydroepisterol + 2 Ferricytochrome b5 + 2 H2O (R07491, EC 1.14.19.20). Catalysed by Delta7-sterol 5-desaturase: SC5D.
5-Dehydroepisterol <=> 24-Methylenecholesterol (R07492, EC 1.3.1.21). Catalysed by 7-dehydrocholesterol reductase: DHCR7.
24-Methylenecholesterol <=> Campesterol. 24-Methylenecholesterol + NADPH + H+ <=> Campesterol + NADP+ (R07493, EC 1.3.1.-). Catalysed by Delta24-sterol reductase: DHCR24.
OPC8-CoA <=> trans-2-Enoyl-OPC8-CoA. OPC8-CoA + FAD <=> trans-2-Enoyl-OPC8-CoA + FADH2 (R07888, EC 1.3.3.6). Catalysed by acyl-CoA oxidase: ACOX1, ACOX3.
3-Oxo-OPC8-CoA <=> OPC6-CoA. OPC6-CoA + Acetyl-CoA <=> CoA + 3-Oxo-OPC8-CoA (R07891, EC 2.3.1.16). Catalysed by acetyl-CoA acyltransferase 1: ACAA1.
OPC6-CoA <=> trans-2-Enoyl-OPC6-CoA. OPC6-CoA + FAD <=> trans-2-Enoyl-OPC6-CoA + FADH2 (R07892, EC 1.3.3.6). Catalysed by acyl-CoA oxidase: ACOX1, ACOX3.
3-Oxo-OPC6-CoA <=> OPC4-CoA. OPC4-CoA + Acetyl-CoA <=> CoA + 3-Oxo-OPC6-CoA (R07895, EC 2.3.1.16). Catalysed by acetyl-CoA acyltransferase 1: ACAA1.
OPC4-CoA <=> trans-2-Enoyl-OPC4-CoA. OPC4-CoA + FAD <=> trans-2-Enoyl-OPC4-CoA + FADH2 (R07896, EC 1.3.3.6). Catalysed by acyl-CoA oxidase: ACOX1, ACOX3.
3-Oxo-OPC4-CoA <=> (+)-7-Isojasmonic acid CoA. (+)-7-Isojasmonic acid CoA + Acetyl-CoA <=> CoA + 3-Oxo-OPC4-CoA (R07899, EC 2.3.1.16). Catalysed by acetyl-CoA acyltransferase 1: ACAA1.
Pyruvate <=> Oxaloacetate. ATP + Pyruvate + HCO3- <=> ADP + Orthophosphate + Oxaloacetate (R00344, EC 6.4.1.1). Catalysed by pyruvate carboxylase: PC (125640532).
Citrate <=> Acetyl-CoA. ATP + Citrate + CoA <=> ADP + Orthophosphate + Acetyl-CoA + Oxaloacetate (R00352, EC 2.3.3.8). Catalysed by ATP citrate (pro-S)-lyase: ACLY (125626668).
(2S)-Ethylmalonyl-CoA <=> (2R)-Ethylmalonyl-CoA (R09979, EC 5.1.99.1). Catalysed by methylmalonyl-CoA/ethylmalonyl-CoA epimerase: MCEE.
2-Oxoglutarate <=> L-Glutamate. L-Glutamate + NADP+ + H2O <=> 2-Oxoglutarate + Ammonia + NADPH + H+ (R00248, EC 1.4.1.3). Catalysed by glutamate dehydrogenase (NAD(P)+): GLUD1 (125640564), 125641269.
D-Erythrose 4-phosphate + Glycerone phosphate <=> Sedoheptulose 1,7-bisphosphate. Sedoheptulose 1,7-bisphosphate <=> Glycerone phosphate + D-Erythrose 4-phosphate (R01829, EC 4.1.2.13). Catalysed by fructose-bisphosphate aldolase, class I: ALDOC, ALDOB, ALDOA.
3-Methyl-2-oxobutanoic acid <=> L-Valine. L-Valine + 2-Oxoglutarate <=> 3-Methyl-2-oxobutanoic acid + L-Glutamate (R01214, EC 2.6.1.42). Catalysed by branched-chain amino acid aminotransferase: BCAT1, BCAT2.
(S)-3-Methyl-2-oxopentanoic acid <=> L-Isoleucine. L-Isoleucine + 2-Oxoglutarate <=> (S)-3-Methyl-2-oxopentanoic acid + L-Glutamate (R02199, EC 2.6.1.42). Catalysed by branched-chain amino acid aminotransferase: BCAT1, BCAT2.
D-Glycerate <=> 2-Phospho-D-glycerate. D-Glycerate + ATP <=> 2-Phospho-D-glycerate + ADP (R08572, EC 2.7.1.165). Catalysed by glycerate 2-kinase: GLYCTK (125639581).
Malonyl-[acp] methyl ester <=> 3-Ketoglutaryl-[acp] methyl ester. Malonyl-[acp] methyl ester + Malonyl-[acyl-carrier protein] <=> 3-Ketoglutaryl-[acp] methyl ester + CO2 + Acyl-carrier protein (R10115, EC 2.3.1.179). Catalysed by 3-oxoacyl-[acyl-carrier-protein] synthase II: OXSM.
Glutaryl-[acp] methyl ester <=> 3-Ketopimeloyl-[acp] methyl ester. Glutaryl-[acp] methyl ester + Malonyl-[acyl-carrier protein] <=> 3-Ketopimeloyl-[acp] methyl ester + CO2 + Acyl-carrier protein (R10119, EC 2.3.1.179). Catalysed by 3-oxoacyl-[acyl-carrier-protein] synthase II: OXSM.
alpha-D-Sedoheptulopyranose 7-phosphate <=> 2-epi-5-epi-Valiolone. alpha-D-Sedoheptulopyranose 7-phosphate <=> 2-epi-5-epi-Valiolone + Orthophosphate (R10937, EC 4.2.3.152). Catalysed by 2-epi-5-epi-valiolone synthase: 125639654.
Dodecanoyl-[acyl-carrier protein] <=> Dodecanoic acid. Dodecanoyl-[acyl-carrier protein] + H2O <=> Acyl-carrier protein + Dodecanoic acid (R04014, EC 3.1.2.21). Catalysed by medium-chain acyl-[acyl-carrier-protein] hydrolase: OLAH (125630824).
Uridine <=> alpha-D-Ribose 1-phosphate. Uridine + Orthophosphate <=> Uracil + alpha-D-Ribose 1-phosphate (R01876, EC 2.4.2.3). Catalysed by uridine phosphorylase: UPP1 (125631867).
FMN <=> FAD. ATP + FMN <=> Diphosphate + FAD (R00161, EC 2.7.7.2). Catalysed by FAD synthetase: FLAD1 (125625923).
5-Methoxy-2-methyl-3-(all-trans-polyprenyl)benzene-1,4-diol <=> 3-Demethylubiquinol. 5-Methoxy-2-methyl-3-(all-trans-polyprenyl)benzene-1,4-diol + Reduced acceptor + Oxygen <=> 3-Demethylubiquinol + Acceptor + H2O (R12067, EC 1.14.99.60). Catalysed by 3-demethoxyubiquinol 3-hydroxylase: COQ7.
L-Cystathionine <=> L-Homocysteine. L-Cystathionine + H2O <=> L-Homocysteine + Ammonia + Pyruvate (R01286, EC 4.4.1.13). Catalysed by kynurenine---oxoglutarate transaminase / cysteine-S-conjugate beta-lyase / glutamine---phenylpyruvate transaminase: KYAT1 (125623342), KYAT3 (125641428).
L-Homocysteine <=> L-Methionine. 5-Methyltetrahydrofolate + L-Homocysteine <=> Tetrahydrofolate + L-Methionine (R00946, EC 2.1.1.13). Catalysed by 5-methyltetrahydrofolate--homocysteine methyltransferase: MTR (125633863).
Cob(II)yrinate a,c diamide <=> Adenosyl cobyrinate a,c diamide. 2 ATP + 2 Cob(II)yrinate a,c diamide + [Reduced NADPH---hemoprotein reductase] <=> 2 Triphosphate + 2 Adenosyl cobyrinate a,c diamide + [Oxidized NADPH---hemoprotein reductase] (R12184, EC 2.5.1.17). Catalysed by cob(I)alamin adenosyltransferase: MMAB (125622911).
5-Carboxy-2-pentenoyl-CoA <=> (3S)-3-Hydroxyadipyl-CoA. 5-Carboxy-2-pentenoyl-CoA + H2O <=> (3S)-3-Hydroxyadipyl-CoA (R06942, EC 4.2.1.17). Catalysed by enoyl-CoA hydratase: ECHS1; enoyl-CoA hydratase / 3-hydroxyacyl-CoA dehydrogenase / 3,2-trans-enoyl-CoA isomerase: EHHADH; enoyl-CoA hydratase / long-chain 3-hydroxyacyl-CoA dehydrogenase: HADHA.
(3S)-3-Hydroxyadipyl-CoA <=> 3-Oxoadipyl-CoA. (3S)-3-Hydroxyadipyl-CoA + NAD+ <=> 3-Oxoadipyl-CoA + NADH + H+ (R06941, EC 1.1.1.35). Catalysed by 3-hydroxyacyl-CoA dehydrogenase: HADH; enoyl-CoA hydratase / 3-hydroxyacyl-CoA dehydrogenase / 3,2-trans-enoyl-CoA isomerase: EHHADH.
D-Fructose 6-phosphate <=> D-Mannose 6-phosphate. D-Mannose 6-phosphate <=> D-Fructose 6-phosphate (R00772, EC 5.3.1.8). Catalysed by mannose-6-phosphate isomerase: MPI (125643539).
L-Galactose <=> L-Galactono-1,4-lactone. L-Galactose + NAD+ <=> L-Galactono-1,4-lactone + NADH + H+ (R07675, EC 1.1.1.122). Catalysed by D-threo-aldose 1-dehydrogenase: HSD17B14 (125627903).
Oxaloacetate <=> L-Aspartate. L-Aspartate + 2-Oxoglutarate <=> Oxaloacetate + L-Glutamate (R00355, EC 2.6.1.1). Catalysed by aspartate aminotransferase, cytoplasmic: GOT1L1, GOT1; aspartate aminotransferase, mitochondrial: GOT2.
Pyruvate <=> L-Alanine. L-Alanine + 2-Oxoglutarate <=> Pyruvate + L-Glutamate (R00258, EC 2.6.1.2). Catalysed by alanine transaminase: GPT (125632932), GPT2 (125645375).
Glycine <=> 5-Aminolevulinate. Succinyl-CoA + Glycine <=> 5-Aminolevulinate + CoA + CO2 (R00830, EC 2.3.1.37). Catalysed by 5-aminolevulinate synthase: ALAS2 (125628188), ALAS1 (125639939).
L-Glutamate <=> N-Acetyl-L-glutamate. Acetyl-CoA + L-Glutamate <=> CoA + N-Acetyl-L-glutamate (R00259, EC 2.3.1.1). Catalysed by N-acetylglutamate synthase: NAGS (125626818).
7,8-Dihydroneopterin 3'-triphosphate <=> 6-Carboxy-5,6,7,8-tetrahydropterin. 7,8-Dihydroneopterin 3'-triphosphate + H2O <=> 6-Carboxy-5,6,7,8-tetrahydropterin + Acetaldehyde + Triphosphate (R09959, EC 4.1.2.50). Catalysed by 6-pyruvoyltetrahydropterin/6-carboxytetrahydropterin synthase: PTS.
Acetate <=> Acetyl-CoA. ATP + Acetate + CoA <=> AMP + Diphosphate + Acetyl-CoA (R00235, EC 6.2.1.1). Catalysed by acetyl-CoA synthetase: ACSS2 (125622192), ACSS1 (125633244), 125639230.
Pyridoxine phosphate <=> Pyridoxal phosphate. Pyridoxine phosphate + Oxygen <=> Hydrogen peroxide + Pyridoxal phosphate (R00278, EC 1.4.3.5). Catalysed by pyridoxamine 5'-phosphate oxidase: PNPO (125626829).
Thiamin monophosphate <=> Thiamine. Thiamin monophosphate + H2O <=> Thiamine + Orthophosphate (R02135, EC 3.1.3.1, 3.1.3.2). Catalysed by alkaline phosphatase: ALPL, 125642487, 125642544; low molecular weight phosphotyrosine protein phosphatase: ACP1 (125634518).
Thiamine <=> Thiamin diphosphate. ATP + Thiamine <=> AMP + Thiamin diphosphate (R00619, EC 2.7.6.2). Catalysed by thiamine pyrophosphokinase: TPK1 (125631813).
L-Tryptophan <=> Tryptamine. L-Tryptophan <=> Tryptamine + CO2 (R00685, EC 4.1.1.105, 4.1.1.28). Catalysed by aromatic-L-amino-acid/L-tryptophan decarboxylase: DDC.
2-trans,6-trans-Farnesal <=> Farnesoic acid. 2-trans,6-trans-Farnesal + NAD+ + H2O <=> Farnesoic acid + NADH + H+ (R08146, EC 1.2.1.3). Catalysed by aldehyde dehydrogenase (NAD+): ALDH2, ALDH16A1.
L-Threonine <=> 2-Oxobutanoate. L-Threonine <=> 2-Oxobutanoate + Ammonia (R00996, EC 4.3.1.19). Catalysed by threonine dehydratase: 125639659; L-serine/L-threonine ammonia-lyase: 125622762, SDSL.
L-Cystathionine <=> L-Cysteine. L-Cystathionine + H2O <=> L-Cysteine + Ammonia + 2-Oxobutanoate (R01001, EC 4.4.1.1). Catalysed by cystathionine gamma-lyase: CTH (125640829).
L-Tyrosine <=> Tyramine. L-Tyrosine <=> Tyramine + CO2 (R00736, EC 4.1.1.28). Catalysed by aromatic-L-amino-acid/L-tryptophan decarboxylase: DDC.
Ammonia <=> L-Glutamine. ATP + L-Glutamate + Ammonia <=> ADP + Orthophosphate + L-Glutamine (R00253, EC 6.3.1.2). Catalysed by glutamine synthetase: 125623558, GLUL (125640908).
(2R)-3-Sulfolactate <=> 3-Sulfopyruvate. (2R)-3-Sulfolactate + NAD+ <=> 3-Sulfopyruvate + NADH + H+ (R07136, EC 1.1.1.37). Catalysed by malate dehydrogenase: MDH1; malate dehydrogenase: MDH2.
N-Acetylornithine <=> L-Ornithine. N-Acetylornithine + H2O <=> Acetate + L-Ornithine (R00669, EC 3.5.1.14). Catalysed by aminoacylase: ACY1 (125639885).
L-Aspartate <=> beta-Alanine. L-Aspartate <=> beta-Alanine + CO2 (R00489, EC 4.1.1.11, 4.1.1.15). Catalysed by glutamate decarboxylase: 125631043, GAD2, GAD1; sulfinoalanine decarboxylase / aspartate 1-decarboxylase: CSAD (125629347), GADL1 (125631640).
Acetoacetate <=> (R)-3-Hydroxybutanoate. (R)-3-Hydroxybutanoate + NAD+ <=> Acetoacetate + NADH + H+ (R01361, EC 1.1.1.30). Catalysed by 3-hydroxybutyrate dehydrogenase: 125642758, BDH1 (125642759).
Spermine <=> 3-Aminopropanal. Spermine + Oxygen + H2O <=> Spermidine + 3-Aminopropanal + Hydrogen peroxide (R09076, EC 1.5.3.16). Catalysed by spermine oxidase: SMOX (125635105).
3-Aminopropanal <=> beta-Alanine. 3-Aminopropanal + NAD+ + H2O <=> beta-Alanine + NADH + H+ (R00904, EC 1.2.1.3, 1.2.1.5). Catalysed by aldehyde dehydrogenase (NAD+): ALDH2, ALDH16A1; aldehyde dehydrogenase (NAD(P)+): 125638381, ALDH3B1 (125638382); aldehyde dehydrogenase family 9 member A1: ALDH9A1; aldehyde dehydrogenase family 7 member A1: ALDH7A1.
dTDP-glucose <=> dTDP-4-oxo-6-deoxy-D-glucose. dTDP-glucose <=> dTDP-4-oxo-6-deoxy-D-glucose + H2O (R06513, EC 4.2.1.46). Catalysed by dTDP-glucose 4,6-dehydratase: TGDS (125638069).
N-Acetyl-alpha-D-galactosamine 1-phosphate <=> UDP-N-acetyl-D-galactosamine. UTP + N-Acetyl-alpha-D-galactosamine 1-phosphate <=> Diphosphate + UDP-N-acetyl-D-galactosamine (R10183, EC 2.7.7.83). Catalysed by UDP-N-acetylglucosamine/UDP-N-acetylgalactosamine diphosphorylase: UAP1L1, UAP1.
Glycerone <=> Glycerone phosphate. ATP + Glycerone <=> ADP + Glycerone phosphate (R01011, EC 2.7.1.29). Catalysed by triose/dihydroxyacetone kinase / FAD-AMP lyase (cyclizing): TKFC (125639162).
(S)-Malate <=> Pyruvate + CO2. (S)-Malate + NADP+ <=> Pyruvate + CO2 + NADPH + H+ (R00216, EC 1.1.1.40). Catalysed by malate dehydrogenase (oxaloacetate-decarboxylating)(NADP+): ME3 (125632876), ME1 (125634417).
Sulfate <=> Adenylyl sulfate. ATP + Sulfate <=> Diphosphate + Adenylyl sulfate (R00529, EC 2.7.7.4). Catalysed by 3'-phosphoadenosine 5'-phosphosulfate synthase: PAPSS1 (125635454), PAPSS2 (125639421).
Adenylyl sulfate <=> 3'-Phosphoadenylyl sulfate. ATP + Adenylyl sulfate <=> ADP + 3'-Phosphoadenylyl sulfate (R00509, EC 2.7.1.25). Catalysed by 3'-phosphoadenosine 5'-phosphosulfate synthase: PAPSS1, PAPSS2.
2,5-Dioxopentanoate <=> 2-Oxoglutarate. 2,5-Dioxopentanoate + NADP+ + H2O <=> 2-Oxoglutarate + NADPH + H+ (R00264, EC 1.2.1.3). Catalysed by aldehyde dehydrogenase (NAD+): ALDH2, ALDH16A1.
Phenylpyruvate <=> L-Phenylalanine. L-Phenylalanine + 2-Oxoglutarate <=> Phenylpyruvate + L-Glutamate (R00694, EC 2.6.1.1, 2.6.1.5). Catalysed by tyrosine aminotransferase: TAT; aspartate aminotransferase, cytoplasmic: GOT1L1, GOT1; aspartate aminotransferase, mitochondrial: GOT2.
alpha-D-Glucose 6-phosphate <=> D-Glucose 1-phosphate. D-Glucose 1-phosphate <=> alpha-D-Glucose 6-phosphate (R00959, EC 5.4.2.2). Catalysed by phosphoglucomutase: PGM1; phosphoglucomutase / phosphopentomutase: PGM2 (125636070).
L-Glutamate 5-semialdehyde <=> L-Glutamate. L-Glutamate 5-semialdehyde + NADP+ + H2O <=> L-Glutamate + NADPH + H+ (R13148, EC 1.2.1.88). Catalysed by 1-pyrroline-5-carboxylate dehydrogenase: ALDH4A1 (125624238).

Name of this pathway: Metabolic pathways - Caretta caretta (Loggerhead turtle)
KEGG pathway ccay01100
